Cysteine Metabolism in an organism or community that the file does not name
Subsystem of SRR9275558.asm1 (Gibbons-Lab/2021_microbiome_course_data), a genome-scale metabolic model of an organism or community that the file does not name. It holds 13 reactions and 12 genes.
The model file names no subsystems; reactions are grouped by the subsystem or pathway that their identifiers have in BiGG, VMH, KEGG or MetaCyc, so a group may be only a fragment of its pathway.

- 3-Sulfino-L-alanine + 2-Oxoglutarate + H+ <-> 3-Sulfinopyruvate + L-Glutamate in the cytosol. 3-sulfino-alanine transaminase (irreversible) (EC 2.6.1.1), encoded by k141_9_55.
- Cys Gly + H2O -> L-Cysteine + Glycine in the cytosol. Alanyl aminopeptidase (cys-gly) (EC 3.4.11.1, 3.4.11.2, 3.4.11.23, 3.4.13.-, 3.4.13.18), encoded by k141_39_50 or k141_42_32 or k141_42_5.
- L-Cysteine + H2O -> Hydrogen sulfide + Ammonium + Pyruvate in the cytosol. Cysteine Desulfhydrase (EC 4.4.1.1, 4.4.1.28, 4.4.1.8), encoded by k141_38_129 or k141_38_14 or k141_39_87 or k141_9_35.
- O-Acetyl-L-serine + Hydrogen sulfide -> Acetate + L-Cysteine + H+ in the cytosol. Cysteine synthase (EC 2.5.1.47, 2.5.1.65), encoded by k141_33_156 or k141_39_86.
- L-Cysteine <-> L-Alanine + Sulfur in the cytosol. Cysteine desulfurase, encoded by k141_42_32.
- 2-Oxoglutarate + L-Cysteine -> L-Glutamate + Mercaptopyruvate in the cytosol. Cysteine transaminase (EC 2.6.1.1, 2.6.1.3), encoded by k141_14_139 or k141_9_55.
- O-Acetyl-L-serine + Hydrogen sulfide -> Acetate + L-Cysteine + H+ in the cytosol. Cysteine synthase (EC 2.5.1.47, 2.5.1.65), encoded by k141_39_86.
- 3-Sulfino-L-alanine + 2-Oxoglutarate + H+ -> 3-Sulfinopyruvate + L-Glutamate in the cytosol. ASPA2, encoded by k141_9_55.
- 3'-Phosphoadenylyl sulfate + Reduced thioredoxin -> 2 H+ + Adenosine 3',5'-bisphosphate + Sulfite + Oxidized thioredoxin in the cytosol. Phosphoadenylyl-sulfate reductase (thioredoxin) (EC 1.8.4.8), encoded by k141_41_26.
- Acetyl-CoA + L-Serine <-> O-Acetyl-L-serine + CoA in the cytosol. Serine O-acetyltransferase (EC 2.3.1.30), no gene assigned.
- O-Acetyl-L-serine + Reduced thioredoxin + Thiosulfate -> Acetate + L-Cysteine + H+ + Sulfite + Oxidized thioredoxin in the cytosol. Cysteine synthase  Thiosulfate (EC 2.5.1.47, 2.5.1.49, 4.2.99.8), encoded by k141_33_156 or k141_39_86.
- O-Acetyl-L-serine + Thiosulfate -> Acetate + S-Sulfo-L-cysteine in the cytosol. O-acetyl-L-serine sulfhydrylase (EC 2.5.1.47), encoded by k141_38_129 or k141_39_86.
- 2 Reduced glutathione + S-Sulfo-L-cysteine -> L-Cysteine + Oxidized glutathione + H+ + Sulfite in the cytosol. S-sulfo-L-cysteine sulfite lyase, no gene assigned.

Genes: k141_9_55, k141_33_156, k141_39_86, k141_39_50, k141_42_32, k141_42_5, k141_38_129, k141_38_14, k141_39_87, k141_9_35, k141_14_139, k141_41_26